One subsystem of SRR9220127.asm1 (Gibbons-Lab/2021_microbiome_course_data), a genome-scale metabolic model of an organism or community that the file does not name: 3 reactions and 10 genes.
The model file names no subsystems; reactions are grouped by the subsystem or pathway that their identifiers have in BiGG, VMH, KEGG or MetaCyc, so a group may be only a fragment of its pathway.

reaction | equation | compartment | EC | gene rule | PMID
R Propane 1 2 diol dehydratase | (R)-Propane-1,2-diol => H2O + Propanal | cytosol | - | k141_111_90 and k141_111_91 and k141_111_92 and k141_111_93 and k141_111_94 | -
Alcohol dehydrogenase Propanal | H+ + NADH + Propanal <=> NAD+ + 1-Propanol | cytosol | 1.1.1.1, 1.1.1.2, 1.1.1.202, 1.1.1.21, 1.1.1.51 | k141_111_102 or k141_80_4 | -
Methylmalonate-semialdehyde dehydrogenase (propanol) | CoA + NAD+ + Propanal => H+ + NADH + Propanoyl-CoA | cytosol | 1.2.1.87 | k141_111_101 or k141_472_106 or k141_648_175 | -

Genes: k141_111_90, k141_111_91, k141_111_92, k141_111_93, k141_111_94, k141_111_102, k141_80_4, k141_111_101, k141_472_106, k141_648_175

Subsystem: 1 2 Propanediol Catabolism